Cardiolipin Biosynthesis CL(16:1(9Z)/22:5(4Z,7Z,10Z,13Z,16Z)/18:2(9Z,12Z)/18:4(6Z,9Z,12Z,15Z)) (SMP0288787)

Organism: Mus musculus
Category: Metabolite Pathway / Metabolic

Description:
Cardiolipin (CL) is an important component of the inner mitochondrial membrane where it constitutes about 20% of the total lipid composition. It is essential for the optimal function of numerous enzymes that are involved in mitochondrial energy metabolism (Wikipedia). Cardiolipin biosynthesis occurs mainly in the mitochondria, but there also exists an alternative synthesis route for CDP-diacylglycerol that takes place in the endoplasmic reticulum. This second route may supplement this pathway. All membrane-localized enzymes are coloured dark green in the image. First, dihydroxyacetone phosphate (or glycerone phosphate) from glycolysis is used by the cytosolic enzyme glycerol-3-phosphate dehydrogenase [NAD(+)] to synthesize sn-glycerol 3-phosphate. Second, the mitochondrial outer membrane enzyme glycerol-3-phosphate acyltransferase esterifies an acyl-group to the sn-1 position of sn-glycerol 3-phosphate to form 1-acyl-sn-glycerol 3-phosphate (lysophosphatidic acid or LPA). Third, the enzyme 1-acyl-sn-glycerol-3-phosphate acyltransferase converts LPA into phosphatidic acid (PA or 1,2-diacyl-sn-glycerol 3-phosphate) by esterifying an acyl-group to the sn-2 position of the glycerol backbone. PA is then transferred to the inner mitochondrial membrane to continue cardiolipin synthesis. Fourth, magnesium-dependent phosphatidate cytidylyltransferase catalyzes the conversion of PA into CDP-diacylglycerol. Fifth, CDP-diacylglycerol--glycerol-3-phosphate 3-phosphatidyltransferase synthesizes phosphatidylglycerophosphate (PGP). Sixth, phosphatidylglycerophosphatase and protein-tyrosine phosphatase dephosphorylates PGP to form phosphatidylglycerol (PG). Last, cardiolipin synthase catalyzes the synthesis of cardiolipin by transferring a phosphatidyl group from a second CDP-diacylglycerol to PG. It requires a divalent metal cation cofactor.

References:
PMID 3027100, PMID 3755721, PMID 3015943, PMID 1721057, PMID 16682971, PMID 16141072